GCA_900475675.1 (dienerlab/2026_strain_course): BIFIDOSHUNT2
Organism: an organism or community that the file does not name
72 reactions and 13 genes.

1. ATP:D-glucose 6-phosphotransferase (rxn00216_c0), EC 2.7.1.1, 2.7.1.2
   D-Glucose + ATP → H+ + ADP + D-glucose-6-phosphate  (cytosol)
   Genes: LS483403_1_431

2. D-glucose-6-phosphate aldose-ketose-isomerase (rxn00558_c0), EC 5.3.1.9
   D-glucose-6-phosphate ⇌ D-fructose-6-phosphate  (cytosol)
   Genes: LS483403_1_1627

3. D-Fructose 6-phosphate:D-glyceraldehyde-3-phosphate glycolaldehyde transferase (rxn00785_c0), EC 2.2.1.1
   D-fructose-6-phosphate + Glyceraldehyde3-phosphate ⇌ D-Xylulose5-phosphate + D-Erythrose4-phosphate  (cytosol)
   Genes: LS483403_1_339

4. D-Ribulose-5-phosphate 3-epimerase (rxn01116_c0), EC 5.1.3.1
   D-Ribulose5-phosphate ⇌ D-Xylulose5-phosphate  (cytosol)
   Genes: LS483403_1_1557

5. Sedoheptulose-7-phosphate:D-glyceraldehyde-3-phosphate glycolaldehyde transferase (rxn01200_c0), EC 2.2.1.1
   Glyceraldehyde3-phosphate + Sedoheptulose7-phosphate ⇌ ribose-5-phosphate + D-Xylulose5-phosphate  (cytosol)
   Genes: LS483403_1_339

6. D-ribose-5-phosphate aldose-ketose-isomerase (rxn00777_c0), EC 5.3.1.6
   ribose-5-phosphate ⇌ D-Ribulose5-phosphate  (cytosol)
   Genes: LS483403_1_656

7. D-ribose-5-phosphate aldose-ketose-isomerase (rxn15114_c0), EC 5.3.1.6
   alpha-D-Ribose 5-phosphate ⇌ D-Ribulose5-phosphate  (cytosol)
   Genes: LS483403_1_656

8. sedoheptulose-7-phosphate:D-glyceraldehyde-3-phosphate glycolaldehydetransferase (rxn04443_c0), EC 2.2.1.1
   ribose-5-phosphate + Aminofructose 6-phosphate ⇌ Sedoheptulose7-phosphate + Iminoerythrose 4-phosphate  (cytosol)
   Genes: LS483403_1_339

9. D-Sedoheptulose-7-phosphate:thiamin diphosphate glycolaldehydetransferase (rxn04678_c0), EC 2.2.1.1
   TPP + Sedoheptulose7-phosphate ⇌ ribose-5-phosphate + 2-(1,2-Dihydroxyethyl)-TPP  (cytosol)
   Genes: LS483403_1_339

10. D-xylulose-5-phosphate:thiamin diphosphate glycolaldehydetransferase (rxn04676_c0), EC 2.2.1.1
   TPP + D-Xylulose5-phosphate ⇌ Glyceraldehyde3-phosphate + 2-(1,2-Dihydroxyethyl)-TPP  (cytosol)
   Genes: LS483403_1_339

11. D-Glyceraldehyde-3-phosphate:NAD+ oxidoreductase(phosphorylating) (rxn00781_c0), EC 1.2.1.12
   Phosphate + NAD + Glyceraldehyde3-phosphate ⇌ H+ + NADH + 1,3-Bisphospho-D-glycerate  (cytosol)
   Genes: LS483403_1_1548

12. ATP:3-phospho-D-glycerate 1-phosphotransferase (rxn01100_c0), EC 2.7.2.3
   ATP + 3-Phosphoglycerate ⇌ ADP + 1,3-Bisphospho-D-glycerate  (cytosol)
   Genes: LS483403_1_1546

13. 3-phospho-D-glycerate 1,2-phosphomutase (rxn01216_c0), EC 5.4.2.11
   H+ + 1,3-Bisphospho-D-glycerate → DPG  (cytosol)
   Genes: LS483403_1_488

14. 2,3-bisphospho-D-glycerate 2-phosphohydrolase (rxn01104_c0), EC 5.4.2.11
   H2O + DPG → Phosphate + 2 H+ + 3-Phosphoglycerate  (cytosol)
   Genes: LS483403_1_488

15. 2-Phospho-D-glycerate 2,3-phosphomutase (rxn01106_c0), EC 5.4.2.11
   2-Phospho-D-glycerate ⇌ 3-Phosphoglycerate  (cytosol)
   Genes: LS483403_1_488

16. Sedoheptulose-7-phosphate:D-glyceraldehyde-3-phosphate glycolaldehyde transferase (rxn15228_c0), EC 2.2.1.1
   Glyceraldehyde3-phosphate + Sedoheptulose7-phosphate ⇌ D-Xylulose5-phosphate + alpha-D-Ribose 5-phosphate  (cytosol)
   Genes: LS483403_1_339

17. beta-D-Fructose 6-phosphate:D-glyceraldehyde-3-phosphate glycolaldehyde transferase (rxn15271_c0), EC 2.2.1.1
   Glyceraldehyde3-phosphate + 6-O-phosphonato-beta-D-fructofuranose ⇌ D-Xylulose5-phosphate + D-Erythrose4-phosphate  (cytosol)
   Genes: LS483403_1_339

18. sedoheptulose-7-phosphate:D-glyceraldehyde-3-phosphate glycolaldehydetransferase (rxn15630_c0), EC 2.2.1.1
   Aminofructose 6-phosphate + alpha-D-Ribose 5-phosphate ⇌ Sedoheptulose7-phosphate + Iminoerythrose 4-phosphate  (cytosol)
   Genes: LS483403_1_339

19. D-Sedoheptulose-7-phosphate:thiamin diphosphate glycolaldehydetransferase (rxn15640_c0), EC 2.2.1.1
   TPP + Sedoheptulose7-phosphate ⇌ 2-(1,2-Dihydroxyethyl)-TPP + alpha-D-Ribose 5-phosphate  (cytosol)
   Genes: LS483403_1_339

20. beta-D-Glucose 6-phosphate ketol-isomerase (rxn02380_c0), EC 5.3.1.9
   beta-D-Glucose 6-phosphate ⇌ D-fructose-6-phosphate  (cytosol)
   Genes: LS483403_1_1627

21. alpha-D-Glucose 6-phosphate ketol-isomerase (rxn01977_c0), EC 5.3.1.9
   D-glucose-6-phosphate ⇌ beta-D-Glucose 6-phosphate  (cytosol)
   Genes: LS483403_1_1627

22. ATP:acetate phosphotransferase (rxn00225_c0), EC 2.7.2.1
   ATP + Acetate ⇌ ADP + Acetylphosphate  (cytosol)
   Genes: LS483403_1_93

23. 2-phospho-D-glycerate hydro-lyase (phosphoenolpyruvate-forming) (rxn00459_c0), EC 4.2.1.11
   2-Phospho-D-glycerate ⇌ H2O + Phosphoenolpyruvate  (cytosol)
   Genes: LS483403_1_1134

24. ATP:pyruvate 2-O-phosphotransferase (rxn00148_c0), EC 2.7.1.40
   H+ + ADP + Phosphoenolpyruvate → Pyruvate + ATP  (cytosol)
   Genes: LS483403_1_707

25. (S)-Lactate:NAD+ oxidoreductase (rxn00499_c0), EC 1.1.1.27
   NAD + L-Lactate ⇌ H+ + Pyruvate + NADH  (cytosol)
   Genes: LS483403_1_1570 or LS483403_1_841

26. GTP:pyruvate 2-O-phosphotransferase (rxn00304_c0), EC 2.7.1.40
   H+ + Phosphoenolpyruvate + GDP → Pyruvate + GTP  (cytosol)
   Genes: LS483403_1_707

27. CTP:pyruvate 2-O-phosphotransferase (rxn00411_c0), EC 2.7.1.40
   H+ + Phosphoenolpyruvate + CDP → Pyruvate + CTP  (cytosol)
   Genes: LS483403_1_707

28. UTP:pyruvate 2-O-phosphotransferase (rxn00460_c0), EC 2.7.1.40
   H+ + UDP + Phosphoenolpyruvate → Pyruvate + UTP  (cytosol)
   Genes: LS483403_1_707

29. ITP:pyruvate 2-O-phosphotransferase (rxn00517_c0), EC 2.7.1.40
   H+ + Phosphoenolpyruvate + IDP → Pyruvate + ITP  (cytosol)
   Genes: LS483403_1_707

30. ITP:D-glucose 6-phosphotransferase (rxn00518_c0), EC 2.7.1.1, 2.7.1.2
   D-Glucose + ITP → H+ + D-glucose-6-phosphate + IDP  (cytosol)
   Genes: LS483403_1_431

31. ITP:D-fructose 6-phosphotransferase (rxn00635_c0), EC 2.7.1.1, 2.7.1.2
   ITP + D-Fructose → H+ + IDP + D-fructose-6-phosphate  (cytosol)
   Genes: LS483403_1_431

32. ITP:D-mannose 6-phosphotransferase (rxn00976_c0), EC 2.7.1.1, 2.7.1.2
   ITP + D-Mannose → H+ + IDP + D-mannose-6-phosphate  (cytosol)
   Genes: LS483403_1_431

33. ITP:D-glucosamine 6-phosphotransferase (rxn01442_c0), EC 2.7.1.1, 2.7.1.2
   ITP + GLUM → H+ + IDP + D-Glucosamine phosphate  (cytosol)
   Genes: LS483403_1_431

34. ITP:D-hexose 6-phosphotransferase (rxn02043_c0), EC 2.7.1.1, 2.7.1.2
   ITP + D-Hexose → IDP + D-Hexose 6-phosphate  (cytosol)
   Genes: LS483403_1_431

35. ITP:D-hexose 6-phosphotransferase (rxn02059_c0), EC 2.7.1.1, 2.7.1.2
   ITP + Sorbitol → H+ + IDP + Sorbitol 6-phosphate  (cytosol)
   Genes: LS483403_1_431

36. ITP:D-glucose 6-phosphotransferase (rxn15058_c0), EC 2.7.1.1, 2.7.1.2
   ITP + ALPHA-D-GLUCOSE → H+ + IDP + 6-O-phosphonato-alpha-D-glucopyranose  (cytosol)
   Genes: LS483403_1_431

37. alpha-D-Glucose 6-phosphate ketol-isomerase (rxn15364_c0), EC 5.3.1.9
   6-O-phosphonato-alpha-D-glucopyranose ⇌ 6-O-phosphonato-beta-D-fructofuranose  (cytosol)
   Genes: LS483403_1_1627

38. ITP:D-glucose 6-phosphotransferase (rxn15059_c0), EC 2.7.1.1, 2.7.1.2
   beta-D-Glucose + ITP → H+ + IDP + beta-D-Glucose 6-phosphate  (cytosol)
   Genes: LS483403_1_431

39. ITP:D-fructose 6-phosphotransferase (rxn15084_c0), EC 2.7.1.1, 2.7.1.2
   ITP + D-Fructose → H+ + IDP + 6-O-phosphonato-beta-D-fructofuranose  (cytosol)
   Genes: LS483403_1_431

40. ITP:D-mannose 6-phosphotransferase (rxn15175_c0), EC 2.7.1.1, 2.7.1.2
   ITP + ALPHA-D-MANNOSE → H+ + IDP + D-mannose-6-phosphate  (cytosol)
   Genes: LS483403_1_431

41. ITP:D-mannose 6-phosphotransferase (rxn15176_c0), EC 2.7.1.1, 2.7.1.2
   ITP + beta-D-Mannose → H+ + IDP + D-mannose-6-phosphate  (cytosol)
   Genes: LS483403_1_431

42. ITP:D-glucosamine 6-phosphotransferase (rxn15287_c0), EC 2.7.1.1, 2.7.1.2
   ITP + beta-D-Glucosamine → H+ + IDP + D-Glucosamine phosphate  (cytosol)
   Genes: LS483403_1_431

43. dATP:pyruvate 2-O-phosphotransferase (rxn00840_c0), EC 2.7.1.40
   H+ + Phosphoenolpyruvate + dADP → Pyruvate + dATP  (cytosol)
   Genes: LS483403_1_707

44. dATP:D-glucose 6-phosphotransferase (rxn00841_c0), EC 2.7.1.1, 2.7.1.2
   D-Glucose + dATP → H+ + D-glucose-6-phosphate + dADP  (cytosol)
   Genes: LS483403_1_431

45. dATP:D-fructose 6-phosphotransferase (rxn00842_c0), EC 2.7.1.1, 2.7.1.2
   D-Fructose + dATP → H+ + D-fructose-6-phosphate + dADP  (cytosol)
   Genes: LS483403_1_431

46. dATP:D-mannose 6-phosphotransferase (rxn00978_c0), EC 2.7.1.1, 2.7.1.2
   dATP + D-Mannose → H+ + D-mannose-6-phosphate + dADP  (cytosol)
   Genes: LS483403_1_431

47. dATP:D-glucosamine 6-phosphotransferase (rxn01443_c0), EC 2.7.1.1, 2.7.1.2
   dATP + GLUM → H+ + D-Glucosamine phosphate + dADP  (cytosol)
   Genes: LS483403_1_431

48. dATP:D-hexose 6-phosphotransferase (rxn02044_c0), EC 2.7.1.1, 2.7.1.2
   dATP + D-Hexose → dADP + D-Hexose 6-phosphate  (cytosol)
   Genes: LS483403_1_431

49. dATP:D-hexose 6-phosphotransferase (rxn02060_c0), EC 2.7.1.1, 2.7.1.2
   dATP + Sorbitol → H+ + dADP + Sorbitol 6-phosphate  (cytosol)
   Genes: LS483403_1_431

50. dATP:D-glucose 6-phosphotransferase (rxn15148_c0), EC 2.7.1.1, 2.7.1.2
   dATP + ALPHA-D-GLUCOSE → H+ + dADP + 6-O-phosphonato-alpha-D-glucopyranose  (cytosol)
   Genes: LS483403_1_431

51. dATP:D-glucose 6-phosphotransferase (rxn15149_c0), EC 2.7.1.1, 2.7.1.2
   beta-D-Glucose + dATP → H+ + dADP + beta-D-Glucose 6-phosphate  (cytosol)
   Genes: LS483403_1_431

52. dATP:D-fructose 6-phosphotransferase (rxn15150_c0), EC 2.7.1.1, 2.7.1.2
   D-Fructose + dATP → H+ + dADP + 6-O-phosphonato-beta-D-fructofuranose  (cytosol)
   Genes: LS483403_1_431

53. dATP:D-mannose 6-phosphotransferase (rxn15180_c0), EC 2.7.1.1, 2.7.1.2
   dATP + ALPHA-D-MANNOSE → H+ + D-mannose-6-phosphate + dADP  (cytosol)
   Genes: LS483403_1_431

54. dATP:D-mannose 6-phosphotransferase (rxn15181_c0), EC 2.7.1.1, 2.7.1.2
   dATP + beta-D-Mannose → H+ + D-mannose-6-phosphate + dADP  (cytosol)
   Genes: LS483403_1_431

55. dATP:D-glucosamine 6-phosphotransferase (rxn15288_c0), EC 2.7.1.1, 2.7.1.2
   dATP + beta-D-Glucosamine → H+ + D-Glucosamine phosphate + dADP  (cytosol)
   Genes: LS483403_1_431

56. dGTP:pyruvate 2-O-phosphotransferase (rxn01354_c0), EC 2.7.1.40
   H+ + Phosphoenolpyruvate + dGDP → Pyruvate + dGTP  (cytosol)
   Genes: LS483403_1_707

57. NTP:pyruvate O2-phosphotransferase (rxn01667_c0), EC 2.7.1.40
   H+ + Phosphoenolpyruvate + NDP → Pyruvate + NTP  (cytosol)
   Genes: LS483403_1_707

58. ATP:D-fructose 6-phosphotransferase (rxn00547_c0), EC 2.7.1.1, 2.7.1.2
   ATP + D-Fructose → H+ + ADP + D-fructose-6-phosphate  (cytosol)
   Genes: LS483403_1_431

59. ATP:D-mannose 6-phosphotransferase (rxn00975_c0), EC 2.7.1.1, 2.7.1.2
   ATP + D-Mannose → H+ + ADP + D-mannose-6-phosphate  (cytosol)
   Genes: LS483403_1_431

60. ATP:beta-D-glucose 6-phosphotransferase (rxn01169_c0), EC 2.7.1.1, 2.7.1.2
   beta-D-Glucose + ATP → H+ + ADP + beta-D-Glucose 6-phosphate  (cytosol)
   Genes: LS483403_1_431

61. ATP:D-glucosamine 6-phosphotransferase (rxn01439_c0), EC 2.7.1.1, 2.7.1.2
   ATP + GLUM → H+ + ADP + D-Glucosamine phosphate  (cytosol)
   Genes: LS483403_1_431

62. ATP:D-hexose 6-phosphotransferase (rxn02042_c0), EC 2.7.1.1, 2.7.1.2
   ATP + D-Hexose → ADP + D-Hexose 6-phosphate  (cytosol)
   Genes: LS483403_1_431

63. ATP:D-hexose 6-phosphotransferase (rxn02057_c0), EC 2.7.1.1, 2.7.1.2
   ATP + Sorbitol → H+ + ADP + Sorbitol 6-phosphate  (cytosol)
   Genes: LS483403_1_431

64. 3-Mercaptolactate:NAD+ oxidoreductase (rxn02228_c0), EC 1.1.1.27
   NAD + 3-Mercaptolactate ⇌ H+ + NADH + Mercaptopyruvate  (cytosol)
   Genes: LS483403_1_1570 or LS483403_1_841

65. 3-Phospho-D-erythronate hydro-lyase (rxn02936_c0), EC 4.2.1.11
   3-Phospho-D-erythronate ⇌ H2O + Phosphoenol-4-deoxy-3-tetrulosonate  (cytosol)
   Genes: LS483403_1_1134

66. ATP:D-fructose 6-phosphotransferase (rxn15081_c0), EC 2.7.1.1, 2.7.1.2
   ATP + D-Fructose → H+ + ADP + 6-O-phosphonato-beta-D-fructofuranose  (cytosol)
   Genes: LS483403_1_431

67. ATP:D-mannose 6-phosphotransferase (rxn15173_c0), EC 2.7.1.1, 2.7.1.2
   ATP + ALPHA-D-MANNOSE → H+ + ADP + D-mannose-6-phosphate  (cytosol)
   Genes: LS483403_1_431

68. ATP:D-mannose 6-phosphotransferase (rxn15174_c0), EC 2.7.1.1, 2.7.1.2
   ATP + beta-D-Mannose → H+ + ADP + D-mannose-6-phosphate  (cytosol)
   Genes: LS483403_1_431

69. ATP:alpha-D-glucose 6-phosphotransferase (rxn15249_c0), EC 2.7.1.1, 2.7.1.2
   ATP + ALPHA-D-GLUCOSE → H+ + ADP + 6-O-phosphonato-alpha-D-glucopyranose  (cytosol)
   Genes: LS483403_1_431

70. ATP:D-glucosamine 6-phosphotransferase (rxn15284_c0), EC 2.7.1.1, 2.7.1.2
   ATP + beta-D-Glucosamine → H+ + ADP + D-Glucosamine phosphate  (cytosol)
   Genes: LS483403_1_431

71. ATP:D-fructose 6-phosphotransferase (rxn15435_c0), EC 2.7.1.1, 2.7.1.2
   ATP + FRUCTOSE → H+ + ADP + 6-O-phosphonato-beta-D-fructofuranose  (cytosol)
   Genes: LS483403_1_431

72. Ribulose Phosphate 3 Epimerase (rxn33862_c0), EC 5.1.3.1
   L-ribulose-5-phosphate ⇌ L-Xylulose 5-phosphate  (cytosol)
   Genes: LS483403_1_1557

Genes: LS483403_1_707, LS483403_1_431, LS483403_1_93, LS483403_1_1134, LS483403_1_1570, LS483403_1_841, LS483403_1_1627, LS483403_1_656, LS483403_1_1548, LS483403_1_339, LS483403_1_1546, LS483403_1_488, LS483403_1_1557